One subsystem of AGORA2 Escherichia coli KTE12, a genome-scale metabolic model of Escherichia coli KTE12, version 2.01: 86 reactions and 74 genes.

reaction | equation | compartment | EC | gene rule | PMID
2,3-Cyclic UMP 3-nucleotidohydrolase | 2,3-cyclic UMP(1-) + H2O → 3-UMP(2-) + H+ | cytosol | 3.1.4.16 | WCQ_RS20980 | -
2,3-Cyclic CMP 3-nucleotidohydrolase | 2,3-Cyclic CMP + H2O → 3-cmp + H+ | cytosol | 3.1.4.16 | WCQ_RS20980 | -
2,3-Cyclic AMP 3-nucleotidohydrolase | 2,3-Cyclic AMP + H2O → 3-AMP(2-) + H+ | cytosol | 3.1.4.16 | WCQ_RS20980 | -
2,3-Cyclic GMP 3-nucleotidohydrolase | 2,3-Cyclic GMP + H2O → 3-GMP + H+ | cytosol | 3.1.4.16 | WCQ_RS20980 | -
Adenylate Kinase | AMP + ATP ⇌ 2 ADP | cytosol | 2.7.4.3 | 1169332.3.429_17.peg | -
Adentylate Kinase (GTP) | AMP + GTP ⇌ ADP + GDP | cytosol | 2.7.4.10, 2.7.4.4 | 1169332.3.429_17.peg | -
Adenylate Cyclase | ATP → 3,5-cyclic AMP(1-) + Diphosphate | cytosol | 4.6.1.1 | (WCQ_RS00870 or WCQ_RS04690 or WP_000281680.1) or (WP_000281680.1 or WCQ_RS00870 or WCQ_RS04690) | -
3, 5-Cyclic-Nucleotide Phosphodiesterase | 3,5-cyclic AMP(1-) + H2O → AMP + H+ | cytosol | 3.1.4.17, 3.1.4.53 | WCQ_RS04790 | -
ADPribose Diphosphatase | ADPribose + H2O → AMP + 2 H+ + alpha-D-Ribose 5-phosphate | cytosol | 3.6.1.13 | WCQ_RS04780 or WP_000917117.1 | -
AMP nucleosidase | AMP + H2O → Adenine + alpha-D-Ribose 5-phosphate | cytosol | 3.2.2.4 | WCQ_RS10120 or WP_001060231.1 | -
adenine deaminase | Adenine + H2O + H+ → Hypoxanthine + Ammonium | cytosol | 3.5.4.2 | WCQ_RS01555 or WP_001065694.1 | -
hypoxanthine dehydrogenase | H2O + Hypoxanthine + NAD+ → H+ + NADH + Xanthine | cytosol | 1.17.1.4 | WCQ_RS18660 or WCQ_RS05715 or WCQ_RS05710 or WCQ_RS05705 | -
Purine-Nucleoside Phosphorylase (Xanthosine) | phosphate + xanthosine ⇌ alpha-D-Ribose 1-phosphate + Xanthine | cytosol | 2.4.2.-, 2.4.2.1 | WCQ_RS20260 or WCQ_RS07805 or (WP_000084573.1 or WP_000224877.1) | -
Purine-Nucleoside Phosphorylase (Adenosine) | Adenosine + phosphate ⇌ Adenine + alpha-D-Ribose 1-phosphate | cytosol | 2.4.2.1 | WCQ_RS20260 or WCQ_RS07805 or (WP_000084573.1 or WP_000224877.1) | -
Ap4A hydrolase | P(1),P(4)-bis(5-adenosyl) tetraphosphate(4-) + H2O → 2 ADP + 2 H+ | cytosol | 3.6.1.41 | WCQ_RS19935 | -
3, 5-Bisphosphate Nucleotidase | H2O + adenosine 3,5-bismonophosphate(4-) → AMP + phosphate | cytosol | 3.1.3.7, 3.1.3.97 | WCQ_RS20975 | -
3,5-Cyclic-nucleotide 5-nucleotidohydrolase | 3,5-Cyclic nucleotide + H2O ⇌ Nucleoside 5-phosphate | cytosol | - | WCQ_RS04790 | -
ATPcytidine 5-Phosphotransferase | ATP + Cytidine → ADP + CMP + H+ | cytosol | 2.7.1.213, 2.7.1.48 | WCQ_RS09645 or WP_001295424.1 or (WP_000808376.1 or WCQ_RS06035) | -
cytidine kinase (GTP) | Cytidine + GTP → CMP + GDP + H+ | cytosol | 2.7.1.213, 2.7.1.48 | WCQ_RS09645 or WP_001295424.1 or (WP_000808376.1 or WCQ_RS06035) | -
Cytidylate Kinase (CMP) | ATP + CMP ⇌ ADP + CDP | cytosol | 2.7.4.14, 2.7.4.25 | WP_000125016.1 or WCQ_RS15460 | -
adenylate kinase (CTP) | AMP + CTP ⇌ ADP + CDP | cytosol | - | 1169332.3.429_17.peg | -
Nucleoside-Diphosphate Kinase (ATP:CDP) | ATP + CDP ⇌ ADP + CTP | cytosol | 2.7.4.6 | WCQ_RS07275 or WP_000963837.1 | -
dCTP deaminase | CTP + H2O + H+ → Ammonium + UTP | cytosol | 3.5.4.13 | WCQ_RS09650 or WP_001234777.1 | -
CTP Synthase (NH3) | ATP + Ammonium + UTP → ADP + CTP + 2 H+ + phosphate | cytosol | 6.3.4.2 | WCQ_RS06150 or (WCQ_RS04175 or WP_000207685.1) | -
ribonucleoside-triphosphate reductase (CTP) | CTP + Reduced thioredoxin → dCTP + H2O + Oxidized thioredoxin | cytosol | 1.17.4.2 | WCQ_RS20870 | -
adenylate kinase (dCTP) | AMP + dCTP ⇌ ADP + dCDP | cytosol | - | 1169332.3.429_17.peg | -
Cytidylate Kinase (dCMP) | ATP + dCMP ⇌ ADP + dCDP | cytosol | 2.7.4.13, 2.7.4.14, 2.7.4.25 | WCQ_RS15460 or WP_000125016.1 | -
Nucleoside-Diphosphate Kinase (ATP:dCDP) | ATP + dCDP ⇌ ADP + dCTP | cytosol | 2.7.4.6 | WCQ_RS07275 or WP_000963837.1 | -
dCTP deaminase | dCTP + H2O + H+ → dUTP + Ammonium | cytosol | 3.5.4.13 | WCQ_RS09650 or WP_001234777.1 | -
adenylate kinase (dUTP) | AMP + dUTP ⇌ ADP + dUDP | cytosol | - | 1169332.3.429_17.peg | -
Nucleoside-Diphosphate Kinase (ATP:dUDP) | ATP + dUDP ⇌ ADP + dUTP | cytosol | 2.7.4.6 | WCQ_RS07275 or WP_000963837.1 | -
ATP:dUMP Phosphotransferase | ATP + dUMP ⇌ ADP + dUDP | cytosol | 3.2.1.18 | WCQ_RS01905 or WP_001295237.1 or WCQ_RS21605 | -
UTPcytidine 5-phosphotransferase | Cytidine + UTP → CMP + H+ + UDP | cytosol | 2.7.1.48 | WCQ_RS09645 or WP_001295424.1 or (WCQ_RS06035 or WP_000808376.1) | -
Nucleoside-Diphosphate Kinase (ATP:UDP) | ATP + UDP ⇌ ADP + UTP | cytosol | 2.7.4.6 | 1169332.3.2653_16.peg | -
ribonucleoside-triphosphate reductase (UTP) | Reduced thioredoxin + UTP → dUTP + H2O + Oxidized thioredoxin | cytosol | 1.17.4.2 | WCQ_RS20870 | -
Uridine triphosphate:AMP phosphotransferase | AMP + UTP ⇌ ADP + UDP | cytosol | 2.7.4.10 | 1169332.3.429_17.peg | -
Ribonucleoside-Diphosphate Reductase (CDP) | CDP + Reduced thioredoxin → dCDP + H2O + Oxidized thioredoxin | cytosol | 1.17.4.1 | WCQ_RS08895 or (WCQ_RS06650 and WCQ_RS06655 and WCQ_RS06645) or WCQ_RS08900 | -
Deoxyguanylate Kinase (dGMP:ATP) | ATP + dGMP ⇌ ADP + dGDP | cytosol | 2.7.4.12, 2.7.4.13, 2.7.4.8 | (WCQ_RS21605 or WCQ_RS01905 or WP_001295237.1) or (WCQ_RS21605 or WCQ_RS01905 or WP_001295237.1) | -
adenylate kinase (dGTP) | AMP + dGTP ⇌ ADP + dGDP | cytosol | - | 1169332.3.429_17.peg | -
Nucleoside-Diphosphate Kinase (ATP:dGDP) | ATP + dGDP ⇌ ADP + dGTP | cytosol | 2.7.4.6 | WCQ_RS07275 or WP_000963837.1 | -
Nucleoside triphosphate tripolyhydrolase | dGTP + H2O → Deoxyguanosine + triphosphate(5-) | cytosol | 3.1.5.1 | WP_000057067.1 | -
adenylate kinase (Inorganic triphosphate) | AMP + triphosphate(5-) ⇌ ADP + Diphosphate | cytosol | 2.7.4.3 | WCQ_RS17725 or WP_001220233.1 | -
Deoxyuridine Kinase (ATP:Deoxyuridine) | ATP + Deoxyuridine → ADP + dUMP + H+ | cytosol | 2.7.1.145, 2.7.1.21 | (WP_000068074.1 or WCQ_RS13725) or WP_001173673.1 | -
Thymidylate Synthase | dUMP + 5,10-Methylenetetrahydrofolate → 7,8-Dihydrofolate + dTMP | cytosol | 2.1.1.45 | 1169332.3.2941_20.peg | -
DTMP Kinase | ATP + dTMP → ADP + dTDP | cytosol | 2.7.4.12, 2.7.4.13, 2.7.4.9 | WP_001257000.1 or WCQ_RS14545 | -
adenylate kinase (dTTP) | AMP + dTTP ⇌ ADP + dTDP | cytosol | - | 1169332.3.429_17.peg | -
Nucleoside-Diphosphate Kinase (ATP:dTDP) | ATP + dTDP ⇌ ADP + dTTP | cytosol | 2.7.4.6 | WCQ_RS07275 or WP_000963837.1 | -
Deoxyuridine Phosphorylase | Deoxyuridine + phosphate ⇌ 2-Deoxy-D-ribose 1-phosphate + uracil | cytosol | 2.4.2.1, 2.4.2.2, 2.4.2.3, 2.4.2.4 | WCQ_RS20260 or (WP_000224877.1 or WP_000084573.1) | -
guanosine-5-triphosphate,3-diphosphate diphosphatase | Guanosine 3-diphosphate 5-triphosphate + H2O → H+ + phosphate + Guanosine 3,5-bis(diphosphate) | cytosol | 3.6.1.40 | WCQ_RS01010 or WP_001299253.1 | -
guanosine-3,5-bis(diphosphate) 3-diphosphatase | H2O + Guanosine 3,5-bis(diphosphate) → GDP + Diphosphate | cytosol | 3.1.7.2 | WCQ_RS06130 or WCQ_RS01895 | -
Inosine hydrolase | H2O + Inosine → Hypoxanthine + D-ribose | cytosol | 3.2.2.8 | WCQ_RS20035 or WCQ_RS09215 | -
Nucleoside-Diphosphate Kinase (ATP:GDP) | ATP + GDP ⇌ ADP + GTP | cytosol | 2.7.4.6 | WCQ_RS07275 or WP_000963837.1 | -
Nucleoside-Diphosphate Kinase (ATP:DIDP) | ATP + dIDP ⇌ ADP + dITP(4-) | cytosol | 2.7.4.6 | WP_000963837.1 | -
ATP:nucleoside-phosphate phosphotransferase | ATP + Nucleoside phosphate ⇌ ADP + Nucleoside diphosphate | cytosol | - | WCQ_RS21605 or WCQ_RS01905 or WP_001295237.1 | -
5-Nucleotidase (dAMP) | dAMP(2-) + H2O → 2-deoxyadenosine + phosphate | cytosol | 3.1.3.5, 3.1.3.89 | WCQ_RS17695 | -
Deoxyadenosine Deaminase | 2-deoxyadenosine + H2O + H+ → Deoxyinosine + Ammonium | cytosol | 3.5.4.4 | WP_000567490.1 or WCQ_RS11875 | -
5-Nucleotidase (AMP) | AMP + H2O → Adenosine + phosphate | cytosol | 3.1.3.5 | WCQ_RS17695 | -
Adenosine Kinase | Adenosine + ATP → ADP + AMP + H+ | cytosol | 2.7.1.20, 2.7.1.74 | WP_001269520.1 or WCQ_RS19685 | -
5-Nucleotidase (dGMP) | dGMP + H2O → Deoxyguanosine + phosphate | cytosol | 3.1.3.5, 3.1.3.89 | WCQ_RS17695 | -
3, 5-Cyclic-Nucleotide Phosphodiesterase | 3,5-cyclic GMP(1-) + H2O → GMP + H+ | cytosol | 3.1.4.17, 3.1.4.35 | WCQ_RS04790 | -
Guanylate Kinase (GMP:ATP) | ATP + GMP ⇌ ADP + GDP | cytosol | 2.7.4.8 | (WP_001295237.1 or WCQ_RS01905 or WCQ_RS21605) or (WCQ_RS21605 or WP_001295237.1 or WCQ_RS01905) | -
guanylate kinase (GMPdATP) | dATP + GMP ⇌ dADP + GDP | cytosol | 2.7.4.8 | WP_001295237.1 or WCQ_RS01905 or WCQ_RS21605 | -
adenylate kinase (dATP) | AMP + dATP ⇌ ADP + dADP | cytosol | - | 1169332.3.429_17.peg | -
Nucleoside-Diphosphate Kinase (ATP:dADP) | ATP + dADP ⇌ ADP + dATP | cytosol | 2.7.4.6 | WCQ_RS07275 or WP_000963837.1 | -
ATP:AMP Phosphotransferase Ec:2.7.4.11 | ATP + dAMP(2-) ⇌ ADP + dADP | cytosol | 2.7.4.11 | WCQ_RS17725 or WP_001220233.1 | -
GMP Reductase | GMP + 2 H+ + NADPH → IMP + NADP+ + Ammonium | cytosol | 1.7.1.7 | 1169332.3.4747.peg | -
Adenylosuccinate Synthase | L-aspartate + GTP + IMP → N6-(1,2-Dicarboxyethyl)-AMP + GDP + 2 H+ + phosphate | cytosol | 6.3.4.4 | 1169332.3.4423.peg | -
IMP Dehydrogenase | H2O + IMP + NAD+ → H+ + NADH + Xanthosine 5-phosphate | cytosol | 1.1.1.205 | 1169332.3.2641_19.peg | -
GMP Synthase | ATP + L-glutamine + H2O + Xanthosine 5-phosphate → AMP + L-glutamate + GMP + 2 H+ + Diphosphate | cytosol | 6.3.5.2 | 1169332.3.2642_17.peg | -
5-Nucleotidase (GMP) | GMP + H2O → Guanosine + phosphate | cytosol | 3.1.3.5 | WCQ_RS17695 | -
Guanosine ribohydrolase | Guanosine + H2O → Guanine + D-ribose | cytosol | 3.2.2.1 | WCQ_RS20035 or WCQ_RS09215 | -
guanosine kinase | ATP + Guanosine → ADP + GMP + H+ | cytosol | 2.7.1.73 | WCQ_RS17710 | -
Guanosine Aminohydrolase | Guanosine + H2O + H+ ⇌ Ammonium + xanthosine | cytosol | 3.5.4.15 | WCQ_RS09815 | -
Xanthosine hydrolase | H2O + xanthosine → D-ribose + Xanthine | cytosol | 3.2.2.8 | WCQ_RS20035 or WCQ_RS09215 | -
5-Nucleotidase (XMP) | H2O + Xanthosine 5-phosphate → phosphate + xanthosine | cytosol | 3.1.3.5 | WCQ_RS17695 | -
Ribonucleoside-Diphosphate Reductase (ADP) | ADP + Reduced thioredoxin → dADP + H2O + Oxidized thioredoxin | cytosol | 1.17.4.1 | WCQ_RS08895 or (WCQ_RS06650 and WCQ_RS06655 and WCQ_RS06645) or WCQ_RS08900 | -
Ribonucleoside-Diphosphate Reductase (GDP) | GDP + Reduced thioredoxin → dGDP + H2O + Oxidized thioredoxin | cytosol | 1.17.4.1 | WCQ_RS08895 or (WCQ_RS06645 and WCQ_RS06655 and WCQ_RS06650) or WCQ_RS08900 | -
Ribonucleoside-Diphosphate Reductase (UDP) | Reduced thioredoxin + UDP → dUDP + H2O + Oxidized thioredoxin | cytosol | 1.17.4.1 | WCQ_RS08895 or (WCQ_RS06645 and WCQ_RS06655 and WCQ_RS06650) or WCQ_RS08900 | -
ribonucleoside-triphosphate reductase (ATP) | ATP + Reduced thioredoxin → dATP + H2O + Oxidized thioredoxin | cytosol | 1.17.4.2 | WCQ_RS20870 | -
ribonucleoside-triphosphate reductase (GTP) | GTP + Reduced thioredoxin → dGTP + H2O + Oxidized thioredoxin | cytosol | 1.17.4.2 | WCQ_RS20870 | -
Sulfate Adenylyltransferase | ATP + H+ + sulfate → 5-adenylyl sulfate(2-) + Diphosphate | cytosol | 2.7.7.4 | 1169332.3.2864_9.peg or 1169332.3.2865_10.peg | -
Adenylyl-Sulfate Kinase | 5-adenylyl sulfate(2-) + ATP → ADP + H+ + Phosphoadenosine phosphosulfate | cytosol | 2.7.1.25 | 1169332.3.2863.peg | -
Thymidine Kinase (ATP:Thymidine) | ATP + Thymidine → ADP + dTMP + H+ | cytosol | 2.7.1.145, 2.7.1.21 | (WP_000068074.1 or WCQ_RS13725) or WP_001173673.1 | -
UMP Kinase | ATP + UMP ⇌ ADP + UDP | cytosol | 2.7.4.14, 2.7.4.22, 2.7.4.4 | (WCQ_RS17725 or WP_001220233.1) or (WP_001295237.1 or WCQ_RS01905 or WCQ_RS21605) | -
ITPcytidine 5-phosphotransferase | Cytidine + ITP(3-) → CMP + H+ + IDP(3-) | cytosol | 2.7.4.14 | (WCQ_RS15460 or WP_000125016.1) or (WCQ_RS06035 or WP_000808376.1) | -
Nucleoside-Diphosphate Kinase (ATP:IDP) | ATP + IDP(3-) ⇌ ADP + ITP(3-) | cytosol | 2.7.4.6 | WCQ_RS07275 or WP_000963837.1 | -

Genes: WCQ_RS20980, WCQ_RS01555, WP_001065694.1, 1169332.3.429_17.peg, WCQ_RS17725, WP_001220233.1, WCQ_RS00870, WCQ_RS04690, WP_000281680.1, WP_001269520.1, WCQ_RS19685, WCQ_RS04780, WP_000917117.1, 1169332.3.2863.peg, 1169332.3.4423.peg, WCQ_RS10120, WP_001060231.1, WCQ_RS19935, WCQ_RS20975, WCQ_RS04790, WCQ_RS06150, WCQ_RS04175, WP_000207685.1, WCQ_RS09645, WP_001295424.1, WP_000808376.1, WCQ_RS06035, WCQ_RS15460, WP_000125016.1, WP_000567490.1, WCQ_RS11875, WCQ_RS09650, WP_001234777.1, WCQ_RS21605, WCQ_RS01905, WP_001295237.1, WP_001257000.1, WCQ_RS14545, WP_000068074.1, WCQ_RS13725, WP_001173673.1, WCQ_RS20260, WP_000224877.1, WP_000084573.1, 1169332.3.4747.peg, 1169332.3.2642_17.peg, WCQ_RS20035, WCQ_RS09215, WCQ_RS17710, WCQ_RS01010, WP_001299253.1, WCQ_RS18660, WCQ_RS05715, WCQ_RS05710, WCQ_RS05705, 1169332.3.2641_19.peg, WCQ_RS07275, WP_000963837.1, 1169332.3.2653_16.peg, WCQ_RS17695, WP_000057067.1, WCQ_RS06130, WCQ_RS01895, WCQ_RS07805, WCQ_RS08895, WCQ_RS06650, WCQ_RS06655, WCQ_RS06645, WCQ_RS08900, WCQ_RS20870, 1169332.3.2864_9.peg, 1169332.3.2865_10.peg, 1169332.3.2941_20.peg, WCQ_RS09815

Subsystem: Nucleotide interconversion